Path2Models BMID000000140720: Steroid biosynthesis
Organism: Mycobacterium bovis (strain BCG / Pasteur 1173P2)
2 reactions and 1 gene.
The model assigns no subsystems; reactions are grouped by the KEGG pathway of their KEGG reaction, so a group may be only a fragment of its pathway. Arrows are two-way because the pipeline did not curate directions.

1. sterol,NADPH:oxygen oxidoreductase (14-methyl cleaving) (MNXR33163_i), EC 1.14.13.70
   4 H2O + formate + 3 NADP(+) + 4α-methyl-5α-ergosta-8,14,24(28)-trien-3β-ol <=> 2 H(+) + obtusifoliol + 3 dioxygen + 3 NADPH  (intracellular)
   Genes: BCG_0816c

2. Lanosterol,NADPH:oxygen oxidoreductase (14-methyl cleaving) (MNXR3255_i), EC 1.14.13.70
   2 H(+) + 3 dioxygen + lanosterol + 3 NADPH <=> 4,4-dimethyl-5alpha-cholesta-8,14,24-trien-3beta-ol + 4 H2O + formate + 3 NADP(+)  (intracellular)
   Genes: BCG_0816c